nitric oxide biosynthesis II (mammals) in Ectocarpus
Subsystem of 16bestgem Ectocarpus sp7, a genome-scale metabolic model of Ectocarpus. It holds 3 reactions and 6 genes.

1. N-(L-Argininosuccinate) arginie-lyase (ARGSUCCINLYA-RXN)
   L-arginino-succinate <=> L-arginine + fumarate  (cytosol)
   Genes: (Ec_12_005890_1) or (Ec_13_002630_1)

2. nitric-oxide synthase (NITRIC-OXIDE-SYNTHASE-RXN)
   2 L-arginine + 3 NADPH + H+ + 4 dioxygen => 2 L-citrulline + 2 nitric oxide + 3 NADP+ + 4 H2O  (cytosol)
   Genes: (Ec_24_003910_2 and Ec_24_003910_1) or (Ec_07_002260_1)

3. L-Citrulline:L-aspartate ligase (AMP-forming) (ARGSUCCINSYN-RXN)
   L-aspartate + L-citrulline + ATP => H+ + L-arginino-succinate + diphosphate + AMP  (cytosol)
   Genes: Ec_01_001870_1

Genes: Ec_12_005890_1, Ec_13_002630_1, Ec_01_001870_1, Ec_24_003910_2, Ec_24_003910_1, Ec_07_002260_1